Folate biosynthesis in Helicobacter pylori Shi112
Subsystem of 1163740.3 (emmamglass/PATHGENN), a genome-scale metabolic model of Helicobacter pylori Shi112. It holds 16 reactions and 14 genes.
The model file names no subsystems; reactions are grouped by the subsystem or pathway that their identifiers have in BiGG, VMH, KEGG or MetaCyc, so a group may be only a fragment of its pathway.
Identifiers like tpe:Tpen_0597 are KEGG genes, often of other species, which seem to stand in for this genome's matching genes.

1. Molybdenum Cofactor Biosynthesis Protein 1, EC 4.1.99.18
   GTP + H2O => 8-amino-2,12,12-trihydroxy-4,4a,5a,6,9,10,11,11a,12,12a-decahydro-[1,3,2]dioxaphosphinino[4',5':5,6]pyrano[3,2-g]pteridine 2-oxide + PPi + H+  (cytosol)
   Genes: tpe:Tpen_0597 or hhp:HPSH112_03155

2. Gtp 8,9-Hydrolase, EC 3.5.4.16
   H2O + GTP => Formamidopyrimidine nucleoside triphosphate + H+  (cytosol)
   Genes: wsu:WS2117 or hps:HPSH_04890 or hhp:HPSH112_04975

3. Formamidopyrimidine Nucleoside Triphosphate Amidohydrolase, EC 3.5.4.16
   H2O + Formamidopyrimidine nucleoside triphosphate <=> 2,5-Diaminopyrimidine nucleoside triphosphate + Formate + H+  (cytosol)
   Genes: wsu:WS2117 or hps:HPSH_04890 or hhp:HPSH112_04975

4. 2,5-Diaminopyrimidine Nucleoside Triphosphate Mutase, EC 3.5.4.16
   2,5-Diaminopyrimidine nucleoside triphosphate <=> 2,5-Diamino-6-(5'-triphosphoryl-3',4'-trihydroxy-2'-oxopentyl)- amino-4-oxopyrimidine  (cytosol)
   Genes: wsu:WS2117 or hps:HPSH_04890 or hhp:HPSH112_04975

5. 2-Amino-4-Hydroxy-6-(Erythro-1,2,3-Trihydroxypropyl) Dihydropteridine Triphosphate Hydrolase, EC 3.5.4.16
   2,5-Diamino-6-(5'-triphosphoryl-3',4'-trihydroxy-2'-oxopentyl)- amino-4-oxopyrimidine => H2O + 7,8-Dihydroneopterin 3'-triphosphate  (cytosol)
   Genes: wsu:WS2117 or hps:HPSH_04890 or hhp:HPSH112_04975

6. 2-Amino-4-Hydroxy-6-(Erythro-1,2,3-Trihydroxypropyl) Dihydropteridine Triphosphate Lyase, EC 4.2.3.12
   7,8-Dihydroneopterin 3'-triphosphate <=> Triphosphate + 6-Pyruvoyltetrahydropterin  (cytosol)
   Genes: hhp:HPSH112_04840 or hpye:HPOKI154_00385

7. 7,8-Dihydroneopterin 3'-Triphosphate Acetaldehyde-Lyase (6-Carboxy-5,6,7,8-Tetrahydropterin And Triphosphate-Forming), EC 4.1.2.50
   H2O + 7,8-Dihydroneopterin 3'-triphosphate <=> 2-amino-4-oxo-3,4,5,6,7,8-hexahydropteridine-6-carboxylate + H+ + Acetaldehyde + Triphosphate  (cytosol)
   Genes: hhp:HPSH112_04840 or hpye:HPOKI154_00385

8. Dihydroneopterin triphosphate pyrophosphatase, EC 3.6.1.-, 3.6.1.67
   H2O + 7,8-Dihydroneopterin 3'-triphosphate => Dihydroneopterin phosphate + PPi + H+  (cytosol)
   Genes: rev:HUE57_15185

9. Aminodeoxychorismate Synthase, EC 2.6.1.85
   L-Glutamine + Chorismate <=> ADC + L-Glutamate  (cytosol)
   Genes: hhp:HPSH112_01765

10. 7,8-dihydrofolate synthetase, EC 6.3.2.12, 6.3.2.17
   ATP + L-Glutamate + Dihydropteroate => Dihydrofolate + ADP + Phosphate + H+  (cytosol)
   Genes: hhp:HPSH112_07965

11. Aminodeoxychorismate Lyase, EC 4.1.3.38
   ADC => Pyruvate + H+ + ABEE  (cytosol)
   Genes: hhp:HPSH112_01765

12. (2-amino-4-hydroxy-7,8-dihydropteridin-6-yl)methyl-diphosphate:4-aminobenzoate 2-amino-4-hydroxydihydropteridine-6-methenyltransferase, EC 2.5.1.15
   ABEE + 2-Amino-4-hydroxy-6-hydroxymethyl-7-8-dihydropteridinediphosphate => PPi + Dihydropteroate  (cytosol)
   Genes: hhp:HPSH112_06135

13. 2-Amino-4-hydroxy-6-hydroxymethyl-7,8-dihydropteridine:4-, EC 2.5.1.15
   6-hydroxymethyl dihydropterin + ABEE <=> H2O + Dihydropteroate  (cytosol)
   Genes: hhp:HPSH112_06135

14. 7-carboxy-7-carbaguanine:ammonia ligase (ADP-forming), EC 6.3.4.20
   2-amino-4-oxo-4,7-dihydro-3H-pyrrolo[2,3-d]pyrimidine-5-carboxylate + ATP + NH3 => 7-Cyano-7-deazaguanine + H2O + ADP + Phosphate + H+  (cytosol)
   Genes: hhp:HPSH112_03820

15. Dihydroneopterin Aldolase, EC 4.1.2.25
   Dihydroneopterin <=> Glycolaldehyde + 6-hydroxymethyl dihydropterin  (cytosol)
   Genes: hhp:HPSH112_07645

16. 2-amino-4-hydroxy-6-hydroxymethyldihydropteridine diphosphokinase, EC 2.7.6.3
   ATP + 6-hydroxymethyl dihydropterin <=> AMP + 2 H+ + 2-Amino-4-hydroxy-6-hydroxymethyl-7-8-dihydropteridinediphosphate  (cytosol)
   Genes: hhp:HPSH112_02330